Path2Models BMID000000142431: Arginine and proline metabolism
Organism: Mycoplasma gallisepticum NC95_13295-2-2P
2 reactions and 2 genes.
The model assigns no subsystems; reactions are grouped by the KEGG pathway of their KEGG reaction, so a group may be only a fragment of its pathway. Arrows are two-way because the pipeline did not curate directions.

reaction | equation | compartment | EC | gene rule | PMID
L-Arginine iminohydrolase | H2O + L-argininium(1+) <-> NH4(+) + L-citrulline zwitterion | intracellular | 3.5.3.15, 3.5.3.6 | HFMG95NCA_2565 or HFMG95NCA_3378 | -
L-Arginine,NADPH:oxygen oxidoreductase (nitric-oxide-forming) | 4 H2O + 2 L-citrulline zwitterion + 2 nitric oxide + 3 NADP(+) <-> H(+) + 4 dioxygen + 3 NADPH + 2 L-argininium(1+) | intracellular | 1.14.13.165, 1.14.13.39 | HFMG95NCA_2565 or HFMG95NCA_3378 | -

Genes: HFMG95NCA_2565, HFMG95NCA_3378